Vitamin B12 metabolism in Lactobacillus johnsonii NCC 533
Subsystem of AGORA2 Lactobacillus johnsonii NCC 533, a genome-scale metabolic model of Lactobacillus johnsonii NCC 533, version 2.01. It holds 11 reactions and 1 gene.
Reactions are grouped by the subsystem they have in other AGORA2 strains.

1. adenosylcobyric acid synthase (glutamine-hydrolysing) (ADCYRS), EC 6.3.5.10
   Adenosyl cobyrinate diamide + 4 ATP + 4 L-glutamine + 4 H2O => adenosyl-cobyric acid + 4 ADP + 4 L-glutamate + 4 H+ + 4 phosphate  (cytoplasm)
   Genes: 257314.6.1763.peg

2. Cobinamide adenyltransferase (CBIAT), EC 2.5.1.17
   ATP + Cobinamide + H+ <=> Adenosyl cobinamide + triphosphate(5-)  (cytoplasm)

3. Adenosyl cobinamide kinase (ADOCBIK), EC 2.7.1.156
   Adenosyl cobinamide + ATP => Adenosyl cobinamide phosphate + ADP + H+  (cytoplasm)

4. Adenosyl cobinamide phosphate guanyltransferase (ACBIPGT), EC 2.7.1.156
   Adenosyl cobinamide phosphate + GTP + H+ => Adenosine-GDP-cobinamide + Diphosphate  (cytoplasm)

5. Adenosylcobalamin 5-phosphate synthase (ADOCBLS), EC 3.1.3.73
   Adenosine-GDP-cobinamide + N1-(alpha-D-ribosyl)-5,6-dimethylbenzimidazole => Adenosylcobalamin + GMP + H+  (cytoplasm)

6. Oxygen Independent coproporphyrinogen-III oxidase (CPPPGO2), EC 1.3.99.22
   2 S-Adenosyl-L-methionine + Coproporphyrinogen III => 2 CO2 + 2 5-Deoxyadenosine + 2 L-methionine + Protoporphyrinogen IX  (cytoplasm)

7. protoporphyrinogen oxidase (anaerobic) (PPPGO3), EC 1.3.3.4
   3 Fumarate + Protoporphyrinogen IX => Protoporphyrin + 3 Succinate  (cytoplasm)

8. alpha-ribazole 5-phosphate phosphatase (RZ5PP), EC 3.1.3.-
   N1-(5-Phospho-alpha-D-ribosyl)-5,6-dimethylbenzimidazole + H2O => phosphate + N1-(alpha-D-ribosyl)-5,6-dimethylbenzimidazole  (cytoplasm)

9. uroporphyrinogen methyltransferase (UPP3MT), EC 2.1.1.107
   2 S-Adenosyl-L-methionine + Uroporphyrinogen III => 2 S-Adenosyl-L-homocysteine + dihydrosirohydrochlorin + H+  (cytoplasm)

10. sirohydrochlorin dehydrogenase (NAD) (SHCHD2), EC 1.3.1.76, 2.1.1.107
   dihydrosirohydrochlorin + NAD+ => H+ + NADH + sirohydrochlorin  (cytoplasm)

11. sirohydrochlorin ferrochelatase (SHCHF), EC 2.1.1.107, 1.3.1.76, 4.99.1.4
   Fe2+ + sirohydrochlorin => 3 H+ + Siroheme  (cytoplasm)